Lactobacillus rhamnosus strain Lrh5 (Tjmoutinho/Lactobacillus): Atrazine degradation
Organism: Lacticaseibacillus rhamnosus
4 reactions and 2 genes.
The model file names no subsystems; reactions are grouped by the subsystem or pathway that their identifiers have in BiGG, VMH, KEGG or MetaCyc, so a group may be only a fragment of its pathway.

- H2O + H+ + Cyromazine <-> NH3 + N-Cyclopropylammeline in the cytosol. rxn04779 (EC 3.5.4.-), encoded by 47715_._154_._peg_._2801.
- H2O + H+ + N-Cyclopropylammeline <-> NH3 + N-Cyclopropylammelide in the cytosol. rxn04780 (EC 3.5.4.-), encoded by 47715_._154_._peg_._2801.
- H2O + H+ + N-Cyclopropylammelide <-> Cyanuric acid + Cyclopropylamine in the cytosol. rxn04781 (EC 3.5.4.-), encoded by 47715_._154_._peg_._2801.
- H2O + Biuret <-> NH3 + Allophanate in the cytosol. biuret amidohydrolase (EC 3.5.1.84), encoded by 47715_._154_._peg_._1144.

Genes: 47715_._154_._peg_._2801, 47715_._154_._peg_._1144